Carbon fixation pathways in prokaryotes in Blattabacterium sp. subsp. Periplaneta americana (strain BPLAN)
Subsystem of Path2Models BMID000000140631, a genome-scale metabolic model of Blattabacterium sp. subsp. Periplaneta americana (strain BPLAN). It holds 13 reactions and 24 genes.
The model assigns no subsystems; reactions are grouped by the KEGG pathway of their KEGG reaction, so a group may be only a fragment of its pathway. Arrows are two-way because the pipeline did not curate directions.

reaction | equation | compartment | EC | gene rule | PMID
Succinate:CoA ligase (ADP-forming) | ADP + phosphate + succinyl-CoA(5-) <-> CoA + succinate(2-) + ATP | intracellular | 6.2.1.4, 6.2.1.5 | BPLAN_049 or BPLAN_594 | -
Succinate:(acceptor) oxidoreductase | H(+) + succinate(2-) + FAD <-> H(+) + FADH2 + fumarate(2-) | intracellular | 1.3.5.1, 1.3.99.1 | BPLAN_480 or BPLAN_481 or BPLAN_482 | -
(S)-malate hydro-lyase (fumarate-forming) | H2O + fumarate(2-) <-> (S)-malate | intracellular | 4.2.1.2 | BPLAN_105 | -
(S)-malate:NAD+ oxidoreductase | H(+) + NADH(2-) + oxaloacetate <-> NAD(+) + (S)-malate | intracellular | 1.1.1.299, 1.1.1.37, 1.1.1.38 | BPLAN_024 | -
succinyl-CoA:malate CoA-transferase | succinyl-CoA(5-) + (S)-malate <-> (S)-malyl-CoA + succinate(2-) | intracellular | 2.8.3.- | BPLAN_049 or BPLAN_594 | -
5-methyltetrahydrofolate:NAD+ oxidoreductase | H(+) + NADH(2-) + (6R)-5,10-methylenetetrahydrofolate <-> 5-methyltetrahydrofolate(2-) + NAD(+) | intracellular | 1.5.1.20 | BPLAN_195 | -
Acetyl-CoA:carbon-dioxide ligase (ADP-forming) | H(+) + malonyl-CoA(5-) + ADP + phosphate <-> acetyl-CoA(4-) + ATP + bicarbonate | intracellular | 6.4.1.2 | BPLAN_123 or BPLAN_124 or BPLAN_162 or BPLAN_479 | -
pyruvate:ferredoxin 2-oxidoreductase (CoA-acetylating) | H(+) + CO(2) + reduced ferredoxin + acetyl-CoA(4-) <-> CoA + oxidized ferredoxin + pyruvate | intracellular | 1.2.7.-, 1.2.7.1 | BPLAN_194 or BPLAN_421 or BPLAN_486 or BPLAN_536 or BPLAN_537 | -
2-oxoglutarate:ferredoxin oxidoreductase (decarboxylating) | 2 H(+) + CO(2) + 2 reduced ferredoxin + succinyl-CoA(5-) <-> CoA + 2 oxidized ferredoxin + 2-oxoglutarate | intracellular | 1.2.7.3 | BPLAN_005 or BPLAN_044 or BPLAN_045 or BPLAN_421 or BPLAN_486 | -
5,10-methylenetetrahydrofolate:NADP+ oxidoreductase | (6R)-5,10-methylenetetrahydrofolate + NADP(+) <-> (6R)-5,10-methenyltetrahydrofolate + NADPH | intracellular | 1.5.1.5 | BPLAN_198 | -
5,10-Methenyltetrahydrofolate 5-hydrolase (decyclizing) | H2O + (6R)-5,10-methenyltetrahydrofolate <-> H(+) + 10-formyltetrahydrofolate(2-) | intracellular | 3.5.4.9, 6.3.4.3 | BPLAN_198 | -
Formate:tetrahydrofolate ligase (ADP-forming) | ATP + formate + (6S)-5,6,7,8-tetrahydrofolate <-> 10-formyltetrahydrofolate(2-) + ADP + phosphate | intracellular | 3.5.4.9, 6.3.4.3 | BPLAN_158 or BPLAN_159 | -
phosphate:oxaloacetate carboxy-lyase (adding phosphate;phosphoenolpyruvate-forming) | H(+) + oxaloacetate + phosphate <-> CO(2) + H2O + phosphoenolpyruvate | intracellular | 4.1.1.31 | BPLAN_557 | -